Pathway: Cysteine and methionine metabolism - Dehalococcoides mccartyi CBDB1
KEGG pathway deh00270
Organism: Dehalococcoides mccartyi CBDB1 (Prokaryotes > Bacteria > Chloroflexota > Dehalococcoides)
The steps and any description are KEGG's general ones. This genome's genes are matched to them by orthology.
Class: Metabolism > Amino acid metabolism

Cysteine and methionine are sulfur-containing amino acids. Cysteine is synthesized from serine through different pathways in different organism groups. In bacteria and plants, cysteine is converted from serine (via acetylserine) by transfer of hydrogen sulfide. In animals, methionine-derived homocysteine is used as sulfur source and its condensation product with serine (cystathionine) is converted to cysteine. Cysteine is metabolized to pyruvate in multiple routes. Methionine is an essential amino acid, which animals cannot synthesize. In bacteria and plants, methionine is synthesized from aspartate. S-Adenosylmethionine (SAM), synthesized from methionine and ATP, is a methyl group donor in many important transfer reactions including DNA methylation for regulation of gene expression. SAM may also be used to regenerate methionine in the methionine salvage pathway.

Cysteine biosynthesis, serine => cysteine (module M00021, complete in this genome)
(1) L-Serine <=> O-Acetyl-L-serine. L-Serine + Acetyl-CoA <=> O-Acetyl-L-serine + CoA (R00586, EC 2.3.1.30). Catalysed by serine O-acetyltransferase: cysE (cbdbA1678).
(2) O-Acetyl-L-serine + Hydrogen sulfide => L-Cysteine. O-Acetyl-L-serine + Hydrogen sulfide <=> L-Cysteine + Acetate (R00897, EC 2.5.1.47). Catalysed by cysteine synthase: cysK (cbdbA1063).

Methionine degradation (module M00035, partly present)
(1) L-Methionine => S-Adenosyl-L-methionine. Orthophosphate + Diphosphate + S-Adenosyl-L-methionine <=> ATP + L-Methionine + H2O (R00177, EC 2.5.1.6). Catalysed by S-adenosylmethionine synthetase: metK (cbdbA476).
(2) S-Adenosyl-L-methionine => S-Adenosyl-L-homocysteine. Reaction R04858. No gene is listed for this step.
(3) S-Adenosyl-L-homocysteine => L-Homocysteine. S-Adenosyl-L-homocysteine + H2O <=> Adenosine + L-Homocysteine (R00192, EC 3.13.2.1). Catalysed by adenosylhomocysteinase: ahcY (cbdbA477).
(4) L-Serine + L-Homocysteine => L-Cystathionine. Reaction R01290. No gene is listed for this step.

Further reactions
* 5'-Methylthioadenosine => S-Methyl-5-thio-D-ribose 1-phosphate. 5'-Methylthioadenosine + Orthophosphate <=> Adenine + S-Methyl-5-thio-D-ribose 1-phosphate (R01402, EC 2.4.2.28). Catalysed by 5'-methylthioadenosine phosphorylase: mtaP (cbdbA482).
* S-Methyl-5-thio-D-ribose 1-phosphate <=> S-Methyl-5-thio-D-ribulose 1-phosphate (R04420, EC 5.3.1.23). Catalysed by methylthioribose-1-phosphate isomerase: cbdbA484.
* 2-Hydroxy-3-keto-5-methylthiopentenyl-1-phosphate => 1,2-Dihydroxy-5-(methylthio)pent-1-en-3-one. 2-Hydroxy-3-keto-5-methylthiopentenyl-1-phosphate + H2O <=> 1,2-Dihydroxy-5-(methylthio)pent-1-en-3-one + Orthophosphate (R07394, EC 3.1.3.87). Catalysed by 2-hydroxy-3-keto-5-methylthiopentenyl-1-phosphate phosphatase: cbdbA732.
* L-Aspartate => 4-Phospho-L-aspartate. ATP + L-Aspartate <=> ADP + 4-Phospho-L-aspartate (R00480, EC 2.7.2.4). Catalysed by aspartate kinase: metL (cbdbA1731).
* 4-Phospho-L-aspartate => L-Aspartate 4-semialdehyde. L-Aspartate 4-semialdehyde + Orthophosphate + NADP+ <=> 4-Phospho-L-aspartate + NADPH + H+ (R02291, EC 1.2.1.11). Catalysed by aspartate-semialdehyde dehydrogenase: asd (cbdbA934).
* L-Aspartate 4-semialdehyde <=> L-Homoserine. L-Homoserine + NAD+ <=> L-Aspartate 4-semialdehyde + NADH + H+ (R01773, EC 1.1.1.3). Catalysed by homoserine dehydrogenase: metM (cbdbA1123).
* L-Aspartate 4-semialdehyde <=> L-Homoserine. L-Homoserine + NADP+ <=> L-Aspartate 4-semialdehyde + NADPH + H+ (R01775, EC 1.1.1.3). Catalysed by homoserine dehydrogenase: metM.
* L-Aspartate 4-semialdehyde => L-Homocysteine. Hydrogen sulfide + L-Aspartate 4-semialdehyde + 2 Reduced ferredoxin + 2 H+ <=> L-Homocysteine + H2O + 2 Oxidized ferredoxin (R12505, EC 2.8.1.16). Catalysed by L-aspartate semialdehyde sulfurtransferase: cbdbA872; L-aspartate semialdehyde sulfurtransferase ferredoxin: cbdbA871.
* 2-Oxobutanoate <=> (S)-2-Aminobutanoate. (S)-2-Aminobutanoate + 2-Oxoglutarate <=> 2-Oxobutanoate + L-Glutamate (R10991, EC 2.6.1.42). Catalysed by branched-chain amino acid aminotransferase: ilvE (cbdbA11).
* 3-Phosphonooxypyruvate <=> 3-Phospho-D-glycerate. 3-Phospho-D-glycerate + NAD+ <=> 3-Phosphonooxypyruvate + NADH + H+ (R01513, EC 1.1.1.95). Catalysed by D-3-phosphoglycerate dehydrogenase / 2-oxoglutarate reductase: serA (cbdbA580).
* O-Phospho-L-serine => L-Cysteine. O-Phospho-L-serine + Hydrogen sulfide <=> L-Cysteine + Orthophosphate (R07274, EC 2.5.1.47). Catalysed by cysteine synthase: cysK.
* (2R)-3-Sulfolactate <=> 3-Sulfopyruvate. (2R)-3-Sulfolactate + NAD+ <=> 3-Sulfopyruvate + NADH + H+ (R07136, EC 1.1.1.37). Catalysed by malate dehydrogenase: mdh (cbdbA409).

Modules complete in this genome
* Cysteine biosynthesis, serine => cysteine (M00021)
